Microbial metabolism in diverse environments - Klebsiella sp. M5al (part 2 of 3)
KEGG pathway klm01120
Organism: Klebsiella sp. M5al (Prokaryotes > Bacteria > Enterobacteria > Klebsiella)
Derived from the reference map by orthology, which does not show that the pathway is active here.
Only part of this genome's gene assignments is listed here.

Methylcitrate cycle (module M00982, partly present)
Step 6: Succinate <=> Fumarate. Reaction R02164 (BWI76_08405, sdhB, sdhC, BWI76_08400, BWI76_02455, BWI76_02450, BWI76_02445, BWI76_02440), as in step 6 of module M00173.
Step 7: Fumarate <=> (S)-Malate. Reaction R01082 (BWI76_16955, BWI76_08450, BWI76_16115, BWI76_16275, BWI76_16270), as in step 5 of module M00173.
Step 8: (S)-Malate <=> Oxaloacetate. Reaction R00342 (BWI76_25420), as in step 2 of module M00168. Alternatively: (S)-Malate + Quinone <=> Oxaloacetate + Hydroquinone (R00361, EC 1.1.5.4). Catalysed by malate dehydrogenase (quinone): BWI76_16065, BWI76_19870.

Lysine degradation, bacteria, L-lysine => succinate (module M00956, partly present)
Step 1: L-Lysine <=> Cadaverine. L-Lysine <=> Cadaverine + CO2 (R00462, EC 4.1.1.18). Catalysed by lysine decarboxylase: BWI76_05300, BWI76_07195.
Step 2: Cadaverine <=> 5-Aminopentanal. Cadaverine + 2-Oxoglutarate <=> 5-Aminopentanal + L-Glutamate (R12214, EC 2.6.1.82). Catalysed by putrescine aminotransferase: BWI76_24630.
Step 3: 5-Aminopentanal <=> 5-Aminopentanoate. 5-Aminopentanal + NAD+ + H2O <=> 5-Aminopentanoate + NADH + H+ (R12215, EC 1.2.1.19). Catalysed by aminobutyraldehyde dehydrogenase: BWI76_13425.
Step 4: 5-Aminopentanoate <=> 5-Oxopentanoate. Reaction R02274.
Step 5: 5-Oxopentanoate <=> Glutarate. 5-Oxopentanoate + NAD+ + H2O <=> Glutarate + NADH + H+ (R02401, EC 1.2.1.20). Catalysed by succinate-semialdehyde dehydrogenase / glutarate-semialdehyde dehydrogenase: BWI76_03795, BWI76_05620.
Step 6: Glutarate + 2-Oxoglutarate <=> (S)-2-Hydroxyglutarate + Succinate. Reaction R12216.
Step 7: (S)-2-Hydroxyglutarate <=> 2-Oxoglutarate. Reaction R12217.

Ectoine biosynthesis, aspartate => ectoine (module M00033, partly present)
Step 1: L-Aspartate <=> 4-Phospho-L-aspartate. ATP + L-Aspartate <=> ADP + 4-Phospho-L-aspartate (R00480, EC 2.7.2.4). Catalysed by aspartate kinase: BWI76_01790; bifunctional aspartokinase / homoserine dehydrogenase 1: BWI76_04245; bifunctional aspartokinase / homoserine dehydrogenase 2: metL (BWI76_00790).
Step 2: 4-Phospho-L-aspartate <=> L-Aspartate 4-semialdehyde. L-Aspartate 4-semialdehyde + Orthophosphate + NADP+ <=> 4-Phospho-L-aspartate + NADPH + H+ (R02291, EC 1.2.1.11). Catalysed by aspartate-semialdehyde dehydrogenase: BWI76_12880, BWI76_26220.
Step 3: L-Aspartate 4-semialdehyde <=> L-2,4-Diaminobutanoate. L-Glutamate + L-Aspartate 4-semialdehyde <=> 2-Oxoglutarate + L-2,4-Diaminobutanoate (R06977, EC 2.6.1.76). Catalysed by diaminobutyrate-2-oxoglutarate transaminase: BWI76_14020.
Step 4: L-2,4-Diaminobutanoate <=> N(gamma)-Acetyldiaminobutyrate. Reaction R06978.
Step 5: N(gamma)-Acetyldiaminobutyrate <=> Ectoine. Reaction R06979.

Toluene degradation, toluene => benzoate (module M00538, partly present)
Step 1: Toluene <=> Benzyl alcohol. Reaction R02550.
Step 2: Benzyl alcohol <=> Benzaldehyde. Benzyl alcohol + NAD+ <=> Benzaldehyde + NADH + H+ (R01763, EC 1.1.1.90). Catalysed by aryl-alcohol dehydrogenase: BWI76_02040.
Step 3: Benzaldehyde <=> Benzoate. Benzaldehyde + NAD+ + H2O <=> Benzoate + NADH + H+ (R01419, EC 1.2.1.28). Catalysed by benzaldehyde dehydrogenase (NAD): BWI76_13455.

Further reactions
Acetyl-CoA <=> Malonyl-CoA. ATP + Acetyl-CoA + HCO3- <=> ADP + Orthophosphate + Malonyl-CoA (R00742, EC 6.4.1.2). Catalysed by acetyl-CoA carboxylase, biotin carboxylase subunit: BWI76_25540; acetyl-CoA carboxylase carboxyl transferase subunit alpha: BWI76_05295; acetyl-CoA carboxylase carboxyl transferase subunit beta: BWI76_20370.
3-Hydroxypropionyl-CoA <=> Propenoyl-CoA. 3-Hydroxypropionyl-CoA <=> Propenoyl-CoA + H2O (R03045, EC 4.2.1.17). Catalysed by enoyl-CoA hydratase: BWI76_13115; 3-hydroxyacyl-CoA dehydrogenase / enoyl-CoA hydratase / 3-hydroxybutyryl-CoA epimerase: BWI76_20455; 3-hydroxyacyl-CoA dehydrogenase / enoyl-CoA hydratase / 3-hydroxybutyryl-CoA epimerase / enoyl-CoA isomerase: BWI76_01365.
(R)-Methylmalonyl-CoA <=> Succinyl-CoA (R00833, EC 5.4.99.2). Catalysed by methylmalonyl-CoA mutase: BWI76_23935.
Crotonoyl-CoA <=> (S)-3-Hydroxybutanoyl-CoA. (S)-3-Hydroxybutanoyl-CoA <=> Crotonoyl-CoA + H2O (R03026, EC 4.2.1.17). Catalysed by enoyl-CoA hydratase: BWI76_13115; 3-hydroxyacyl-CoA dehydrogenase / enoyl-CoA hydratase / 3-hydroxybutyryl-CoA epimerase: BWI76_20455; 3-hydroxyacyl-CoA dehydrogenase / enoyl-CoA hydratase / 3-hydroxybutyryl-CoA epimerase / enoyl-CoA isomerase: BWI76_01365.
(S)-3-Hydroxybutanoyl-CoA <=> Acetoacetyl-CoA. (S)-3-Hydroxybutanoyl-CoA + NAD+ <=> Acetoacetyl-CoA + NADH + H+ (R01975, EC 1.1.1.35). Catalysed by 3-hydroxyacyl-CoA dehydrogenase / enoyl-CoA hydratase / 3-hydroxybutyryl-CoA epimerase: BWI76_20455; 3-hydroxyacyl-CoA dehydrogenase / enoyl-CoA hydratase / 3-hydroxybutyryl-CoA epimerase / enoyl-CoA isomerase: BWI76_01365.
Acetoacetyl-CoA <=> Acetyl-CoA. 2 Acetyl-CoA <=> CoA + Acetoacetyl-CoA (R00238, EC 2.3.1.16, 2.3.1.9). Catalysed by acetyl-CoA C-acetyltransferase: BWI76_23445, BWI76_23710; acetyl-CoA acyltransferase: BWI76_01360, BWI76_20460.
2-Hydroxymuconate <=> gamma-Oxalocrotonate (R03966, EC 5.3.2.6). Catalysed by 4-oxalocrotonate tautomerase: BWI76_13585, BWI76_14730.
2-Hydroxy-5-methyl-cis,cis-muconate <=> 2-Oxo-5-methyl-cis-muconate (R05389, EC 5.3.2.6). Catalysed by 4-oxalocrotonate tautomerase: BWI76_13585, BWI76_14730.
L-Lysine <=> D-Lysine (R00460, EC 5.1.1.10). Catalysed by amino-acid racemase: BWI76_23370.
2-Oxoadipate <=> (R)-2-Hydroxyglutarate. 2-Oxoadipate + Oxygen <=> (R)-2-Hydroxyglutarate + CO2 (R13011, EC 1.13.11.93). Catalysed by 2-oxoadipate dioxygenase/decarboxylase: BWI76_13295.
Glycine <=> L-Serine. 5,10-Methylenetetrahydrofolate + Glycine + H2O <=> Tetrahydrofolate + L-Serine (R00945, EC 2.1.2.1). Catalysed by glycine hydroxymethyltransferase: BWI76_21225.
Hydroxypyruvate <=> D-Glycerate. D-Glycerate + NAD+ <=> Hydroxypyruvate + NADH + H+ (R01388, EC 1.1.1.81). Catalysed by glyoxylate/hydroxypyruvate/2-ketogluconate reductase: BWI76_26960; glyoxylate/hydroxypyruvate reductase: BWI76_10890, BWI76_21910.
D-Glycerate <=> 2-Phospho-D-glycerate. D-Glycerate + ATP <=> 2-Phospho-D-glycerate + ADP (R08572, EC 2.7.1.165). Catalysed by glycerate 2-kinase: BWI76_07025, BWI76_22820, BWI76_23730, BWI76_24820.
2-Phospho-D-glycerate <=> Phosphoenolpyruvate. 2-Phospho-D-glycerate <=> Phosphoenolpyruvate + H2O (R00658, EC 4.2.1.11). Catalysed by enolase 1/2/3: BWI76_22790.
Acetate <=> Acetyl-CoA. ATP + Acetate + CoA <=> AMP + Diphosphate + Acetyl-CoA (R00235, EC 6.2.1.1). Catalysed by acetyl-CoA synthetase: BWI76_02095.
CO2 <=> Formate. CO2 + Hydrogen <=> Formate (R12754, EC 1.17.98.5). Catalysed by formate dehydrogenase (hydrogenase) / hydrogen-dependent carbon dioxide reductase: BWI76_02115, BWI76_16780, BWI76_17560.
10-Formyltetrahydrofolate <=> 5,10-Methenyltetrahydrofolate. 5,10-Methenyltetrahydrofolate + H2O <=> 10-Formyltetrahydrofolate + H+ (R01655, EC 3.5.4.9). Catalysed by methylenetetrahydrofolate dehydrogenase (NADP+) / methenyltetrahydrofolate cyclohydrolase: BWI76_07100.
5,10-Methenyltetrahydrofolate <=> 5,10-Methylenetetrahydrofolate. 5,10-Methylenetetrahydrofolate + NADP+ <=> 5,10-Methenyltetrahydrofolate + NADPH (R01220, EC 1.5.1.5). Catalysed by methylenetetrahydrofolate dehydrogenase (NADP+) / methenyltetrahydrofolate cyclohydrolase: BWI76_07100.
5,10-Methylenetetrahydrofolate <=> 5-Methyltetrahydrofolate. 5-Methyltetrahydrofolate + NAD+ <=> 5,10-Methylenetetrahydrofolate + NADH + H+ (R07168, EC 1.5.1.54). Catalysed by methylenetetrahydrofolate reductase (NADH): BWI76_00805.
(2R)-3-Sulfolactate <=> 3-Sulfopyruvate. (2R)-3-Sulfolactate + NAD+ <=> 3-Sulfopyruvate + NADH + H+ (R07136, EC 1.1.1.37). Catalysed by malate dehydrogenase: BWI76_25420.
D-Galactonate <=> 2-Dehydro-3-deoxy-D-galactonate. D-Galactonate <=> 2-Dehydro-3-deoxy-D-galactonate + H2O (R03033, EC 4.2.1.6). Catalysed by galactonate dehydratase: BWI76_27935.
3-Oxopropanoate <=> Acetyl-CoA. 3-Oxopropanoate + CoA + NAD+ <=> Acetyl-CoA + CO2 + NADH + H+ (R00705, EC 1.2.1.18, 1.2.1.27). Catalysed by malonate-semialdehyde dehydrogenase (acetylating) / methylmalonate-semialdehyde dehydrogenase: BWI76_02840, BWI76_03070.
3-Oxopropanoate <=> Acetyl-CoA. 3-Oxopropanoate + CoA + NADP+ <=> Acetyl-CoA + CO2 + NADPH + H+ (R00706, EC 1.2.1.18). Catalysed by malonate-semialdehyde dehydrogenase (acetylating) / methylmalonate-semialdehyde dehydrogenase: BWI76_02840, BWI76_03070.
D-Fructose 6-phosphate <=> D-Fructose 1,6-bisphosphate. ATP + D-Fructose 6-phosphate <=> ADP + D-Fructose 1,6-bisphosphate (R00756, EC 2.7.1.11). Catalysed by 6-phosphofructokinase 1: BWI76_00530, BWI76_00735; 6-phosphofructokinase 2: BWI76_17175.
6-Phospho-D-gluconate <=> 2-Dehydro-3-deoxy-6-phospho-D-gluconate. 6-Phospho-D-gluconate <=> 2-Dehydro-3-deoxy-6-phospho-D-gluconate + H2O (R02036, EC 4.2.1.12). Catalysed by phosphogluconate dehydratase: BWI76_18100.
Oxaloacetate <=> Phosphoenolpyruvate. ATP + Oxaloacetate <=> ADP + Phosphoenolpyruvate + CO2 (R00341, EC 4.1.1.49). Catalysed by phosphoenolpyruvate carboxykinase (ATP): BWI76_17605, BWI76_26155.
(S)-Malate <=> Pyruvate + CO2. (S)-Malate + NADP+ <=> Pyruvate + CO2 + NADPH + H+ (R00216, EC 1.1.1.40). Catalysed by malate dehydrogenase (oxaloacetate-decarboxylating)(NADP+): BWI76_20830.
Nitrate <=> Nitrite. Nitrate + Hydroquinone <=> Nitrite + Quinone + H2O (R09497, EC 1.7.5.1). Catalysed by nitrate reductase / nitrite oxidoreductase, alpha subunit: BWI76_13665, BWI76_17335; nitrate reductase / nitrite oxidoreductase, beta subunit: BWI76_13660, BWI76_17330; nitrate reductase gamma subunit: BWI76_13650, BWI76_17320.
Acetaldehyde <=> Acetate. Acetaldehyde + NADP+ + H2O <=> Acetate + NADPH + H+ (R00711, EC 1.2.1.-). Catalysed by aldehyde dehydrogenase: BWI76_21985.
Acetylene <=> Ethylene. Acetylene + Reduced ferredoxin + 2 H+ + ATP + H2O <=> Ethylene + Oxidized ferredoxin + ADP + Orthophosphate (R05496, EC 1.18.6.1). Catalysed by nitrogenase molybdenum-iron protein alpha chain: BWI76_18815; nitrogenase molybdenum-iron protein beta chain: BWI76_18820.
Ethylene glycol <=> Glycolaldehyde. Ethylene glycol + NAD+ <=> Glycolaldehyde + NADH + H+ (R01781, EC 1.1.1.77). Catalysed by lactaldehyde reductase: BWI76_22480.
Glycolaldehyde <=> Glycolate. Glycolaldehyde + NAD+ + H2O <=> Glycolate + NADH + H+ (R01333, EC 1.2.1.21). Catalysed by lactaldehyde dehydrogenase / glycolaldehyde dehydrogenase: BWI76_13210.
Glycolate <=> Glyoxylate. Glycolate + NADP+ <=> Glyoxylate + NADPH + H+ (R00465, EC 1.1.1.79). Catalysed by glyoxylate/hydroxypyruvate/2-ketogluconate reductase: BWI76_26960; glyoxylate/hydroxypyruvate reductase: BWI76_10890, BWI76_21910.
Succinate + 2-Hydroxy-2,4-pentadienoate <=> 2-Hydroxy-6-oxonona-2,4-diene-1,9-dioate. 2-Hydroxy-2,4-pentadienoate + Succinate <=> 2-Hydroxy-6-oxonona-2,4-diene-1,9-dioate + H2O (R02603, EC 3.7.1.14). Catalysed by 2-hydroxy-6-oxonona-2,4-dienedioate hydrolase: BWI76_16915.
(S)-Malate <=> Glyoxylate. (S)-Malate + CoA <=> Acetyl-CoA + H2O + Glyoxylate (R00472, EC 2.3.3.9). Catalysed by malate synthase: BWI76_01660.
Pyruvate <=> Phosphoenolpyruvate. ATP + Pyruvate <=> ADP + Phosphoenolpyruvate (R00200, EC 2.7.1.40). Catalysed by pyruvate kinase: BWI76_16960, BWI76_18115.
Pyruvate <=> Acetyl-CoA. Pyruvate + CoA + NAD+ <=> Acetyl-CoA + CO2 + NADH + H+ (R00209, EC 1.2.1.104). Catalysed by pyruvate dehydrogenase E1 component: BWI76_04880; dihydrolipoyl dehydrogenase: BWI76_04890, BWI76_14145; pyruvate dehydrogenase E2 component (dihydrolipoyllysine-residue acetyltransferase): aceF (BWI76_04885), BWI76_14150.
Pyruvate <=> Acetyl-CoA. Acetyl-CoA + Formate <=> CoA + Pyruvate (R00212, EC 2.3.1.54). Catalysed by formate C-acetyltransferase: BWI76_09735.
Succinate semialdehyde <=> Succinate. Succinate semialdehyde + NAD+ + H2O <=> Succinate + NADH + H+ (R00713, EC 1.2.1.16, 1.2.1.24). Catalysed by succinate-semialdehyde dehydrogenase / glutarate-semialdehyde dehydrogenase: BWI76_03795, BWI76_05620; succinate-semialdehyde dehydrogenase: BWI76_15205.
Succinate semialdehyde <=> Succinate. Succinate semialdehyde + NADP+ + H2O <=> Succinate + NADPH + H+ (R00714, EC 1.2.1.16, 1.2.1.79). Catalysed by succinate-semialdehyde dehydrogenase / glutarate-semialdehyde dehydrogenase: BWI76_03795, BWI76_05620; succinate-semialdehyde dehydrogenase: BWI76_15205.
(S)-3-Hydroxybutanoyl-CoA <=> Acetoacetyl-CoA. (S)-3-Hydroxybutanoyl-CoA + NADP+ <=> Acetoacetyl-CoA + NADPH + H+ (R01976, EC 1.1.1.157). Catalysed by 3-hydroxybutyryl-CoA dehydrogenase: BWI76_13125.
4-Methylcatechol <=> 3-Methyl-cis,cis-hexadienedioate. 4-Methylcatechol + Oxygen <=> 3-Methyl-cis,cis-hexadienedioate (R05299, EC 1.13.11.1). Catalysed by catechol 1,2-dioxygenase: BWI76_13700.
3-Methyl-cis,cis-hexadienedioate <=> 3-Methylmuconolactone (R09229, EC 5.5.1.1). Catalysed by muconate cycloisomerase: BWI76_13690.
L-Glutamate <=> L-Glutamine. 2 L-Glutamate + NADP+ <=> L-Glutamine + 2-Oxoglutarate + NADPH + H+ (R00114, EC 1.4.1.13). Catalysed by glutamate synthase (NADPH) large chain: BWI76_25315; glutamate synthase (NADPH) small chain: BWI76_25320.
L-Glutamate <=> 2-Oxoglutarate. L-Glutamate + NAD+ + H2O <=> 2-Oxoglutarate + Ammonia + NADH + H+ (R00243, EC 1.4.1.3). Catalysed by glutamate dehydrogenase (NAD(P)+): BWI76_13195.
2-Oxoglutarate <=> Succinyl-CoA. 2-Oxoglutarate + CoA + NAD+ <=> Succinyl-CoA + CO2 + NADH + H+ (R08549, EC 1.2.1.105). Catalysed by 2-oxoglutarate dehydrogenase E1 component: BWI76_08415; dihydrolipoyl dehydrogenase: BWI76_04890, BWI76_14145; 2-oxoglutarate dehydrogenase E2 component (dihydrolipoamide succinyltransferase): BWI76_08420.
4-Aminobutanoate <=> Succinate semialdehyde. 4-Aminobutanoate + 2-Oxoglutarate <=> Succinate semialdehyde + L-Glutamate (R01648, EC 2.6.1.19). Catalysed by 4-aminobutyrate aminotransferase: BWI76_26375.
L-Glutamate <=> L-Glutamyl-tRNA(Glu). tRNA(Glu) + L-Glutamate + ATP <=> L-Glutamyl-tRNA(Glu) + Diphosphate + AMP (R05578, EC 6.1.1.17). Catalysed by glutamyl-tRNA synthetase: BWI76_20570.
L-Glutamyl-tRNA(Glu) <=> (S)-4-Amino-5-oxopentanoate. L-Glutamyl-tRNA(Glu) + NADPH + H+ <=> (S)-4-Amino-5-oxopentanoate + tRNA(Glu) + NADP+ (R04109, EC 1.2.1.70). Catalysed by glutamyl-tRNA reductase: BWI76_17440.
(S)-4-Amino-5-oxopentanoate <=> 5-Aminolevulinate. 5-Aminolevulinate <=> (S)-4-Amino-5-oxopentanoate (R02272, EC 5.4.3.8). Catalysed by glutamate-1-semialdehyde 2,1-aminomutase: BWI76_05145.
5-Aminolevulinate <=> Porphobilinogen. 2 5-Aminolevulinate <=> Porphobilinogen + 2 H2O (R00036, EC 4.2.1.24). Catalysed by porphobilinogen synthase: BWI76_06090.
Porphobilinogen <=> Hydroxymethylbilane. 4 Porphobilinogen + H2O <=> Hydroxymethylbilane + 4 Ammonia (R00084, EC 2.5.1.61). Catalysed by hydroxymethylbilane synthase: BWI76_01180.
Hydroxymethylbilane <=> Uroporphyrinogen III. Hydroxymethylbilane <=> Uroporphyrinogen III + H2O (R03165, EC 4.2.1.75). Catalysed by uroporphyrinogen-III synthase: BWI76_01175.
Uroporphyrinogen III <=> Precorrin 2. 2 S-Adenosyl-L-methionine + Uroporphyrinogen III <=> 2 S-Adenosyl-L-homocysteine + Precorrin 2 (R03194, EC 2.1.1.107). Catalysed by uroporphyrin-III C-methyltransferase / precorrin-2 dehydrogenase / sirohydrochlorin ferrochelatase: BWI76_22705, BWI76_26055; uroporphyrin-III C-methyltransferase: BWI76_01170.
Precorrin 2 <=> Sirohydrochlorin. Precorrin 2 + NAD+ <=> Sirohydrochlorin + NADH + H+ (R03947, EC 1.3.1.76). Catalysed by uroporphyrin-III C-methyltransferase / precorrin-2 dehydrogenase / sirohydrochlorin ferrochelatase: BWI76_22705, BWI76_26055.
Isocitrate <=> Glyoxylate. Isocitrate <=> Succinate + Glyoxylate (R00479, EC 4.1.3.1). Catalysed by isocitrate/methylisocitrate lyase: BWI76_01665.
3-Phospho-D-glycerate <=> 3-Phosphonooxypyruvate. 3-Phospho-D-glycerate + NAD+ <=> 3-Phosphonooxypyruvate + NADH + H+ (R01513, EC 1.1.1.95). Catalysed by D-3-phosphoglycerate dehydrogenase / 2-oxoglutarate reductase: BWI76_07875, BWI76_14900, BWI76_23920, BWI76_26540.
Glycerone phosphate <=> Methylglyoxal. Glycerone phosphate <=> Methylglyoxal + Orthophosphate (R01016, EC 4.2.3.3). Catalysed by methylglyoxal synthase: BWI76_10000.
D-Ribose 5-phosphate <=> 5-Phospho-alpha-D-ribose 1-diphosphate. ATP + D-Ribose 5-phosphate <=> AMP + 5-Phospho-alpha-D-ribose 1-diphosphate (R01049, EC 2.7.6.1). Catalysed by ribose-phosphate pyrophosphokinase: BWI76_17460, BWI76_25955.
Glutaconyl-1-CoA <=> Crotonoyl-CoA. Glutaconyl-1-CoA <=> Crotonoyl-CoA + CO2 (R03028, EC 1.3.8.6, 7.2.4.5). Catalysed by carboxybiotin decarboxylase: BWI76_04415, BWI76_24990, BWI76_25380.
L-Serine <=> O-Acetyl-L-serine. L-Serine + Acetyl-CoA <=> O-Acetyl-L-serine + CoA (R00586, EC 2.3.1.30). Catalysed by serine O-acetyltransferase: BWI76_27205.
Hydrogen sulfide + O-Acetyl-L-serine <=> Acetate + L-Cysteine. O-Acetyl-L-serine + Hydrogen sulfide <=> L-Cysteine + Acetate (R00897, EC 2.5.1.47). Catalysed by cysteine synthase: BWI76_06575, BWI76_20640.
L-Serine <=> 5,10-Methylenetetrahydromethanopterin. L-Serine + 5,6,7,8-Tetrahydromethanopterin <=> 5,10-Methylenetetrahydromethanopterin + Glycine + H2O (R09099, EC 2.1.2.1). Catalysed by glycine hydroxymethyltransferase: BWI76_21225.
2-Phospho-D-glycerate <=> 3-Phospho-D-glycerate (R01518, EC 5.4.2.11, 5.4.2.12). Catalysed by 2,3-bisphosphoglycerate-dependent phosphoglycerate mutase: gpmA (BWI76_08605); 2,3-bisphosphoglycerate-independent phosphoglycerate mutase: BWI76_27230; 2,3-bisphosphoglycerate-dependent phosphoglycerate mutase: BWI76_04200.
alpha-D-Glucose 6-phosphate <=> beta-D-Fructose 6-phosphate (R02740, EC 5.3.1.9). Catalysed by glucose-6-phosphate isomerase: BWI76_01800.
Toluate <=> cis-1,2-Dihydroxy-4-methylcyclohexa-3,5-diene-1-carboxylate. Toluate + Oxygen + NADPH + H+ <=> cis-1,2-Dihydroxy-4-methylcyclohexa-3,5-diene-1-carboxylate + NADP+ (R05291, EC 1.14.12.-). Catalysed by benzoate/toluate 1,2-dioxygenase subunit alpha: BWI76_13705; benzoate/toluate 1,2-dioxygenase subunit beta: BWI76_13710; benzoate/toluate 1,2-dioxygenase reductase component: BWI76_13715.
cis-1,2-Dihydroxy-4-methylcyclohexa-3,5-diene-1-carboxylate <=> 4-Methylcatechol. cis-1,2-Dihydroxy-4-methylcyclohexa-3,5-diene-1-carboxylate + NADP+ <=> 4-Methylcatechol + CO2 + NADPH + H+ (R05293, EC 1.3.1.67). Catalysed by dihydroxycyclohexadiene carboxylate dehydrogenase: benD.
4-Maleylacetoacetate <=> 4-Fumarylacetoacetate (R03181, EC 5.2.1.2). Catalysed by maleylacetoacetate isomerase: BWI76_19575.
2,5-Dihydroxybenzoate <=> Maleylpyruvate. 2,5-Dihydroxybenzoate + Oxygen <=> Maleylpyruvate (R02656, EC 1.13.11.4). Catalysed by gentisate 1,2-dioxygenase: BWI76_19585.
3-Fumarylpyruvate <=> Fumarate + Pyruvate. 3-Fumarylpyruvate + H2O <=> Fumarate + Pyruvate (R01085, EC 3.7.1.20). Catalysed by fumarylpyruvate hydrolase: BWI76_19580.
4-Hydroxybenzoate <=> Phenol. 4-Hydroxybenzoate <=> Phenol + CO2 (R01238, EC 4.1.1.61). Catalysed by vanillate/4-hydroxybenzoate decarboxylase subunit C: BWI76_22615; flavin prenyltransferase: BWI76_20345, BWI76_22620, BWI76_23780; vanillate/4-hydroxybenzoate decarboxylase subunit D: BWI76_22610.
3,4-Dihydroxybenzoate <=> 3-Carboxy-cis,cis-muconate. 3,4-Dihydroxybenzoate + Oxygen <=> 3-Carboxy-cis,cis-muconate (R01631, EC 1.13.11.3). Catalysed by protocatechuate 3,4-dioxygenase, alpha subunit: BWI76_13285; protocatechuate 3,4-dioxygenase, beta subunit: BWI76_13290.
Formate <=> CO2. Formate + NAD+ <=> H+ + CO2 + NADH (R00519, EC 1.17.1.9). Catalysed by formate dehydrogenase major subunit: BWI76_00465; formate dehydrogenase iron-sulfur subunit: BWI76_19150; formate dehydrogenase subunit gamma: BWI76_19145.
4-Hydroxybenzoate <=> 3,4-Dihydroxybenzoate. 4-Hydroxybenzoate + Oxygen + NADPH + H+ <=> 3,4-Dihydroxybenzoate + NADP+ + H2O (R01298, EC 1.14.13.2). Catalysed by p-hydroxybenzoate 3-monooxygenase: BWI76_04020.
3-Hydroxybenzoate <=> 2,5-Dihydroxybenzoate. 3-Hydroxybenzoate + Oxygen + NADH + H+ <=> 2,5-Dihydroxybenzoate + NAD+ + H2O (R02589, EC 1.14.13.24). Catalysed by 3-hydroxybenzoate 6-monooxygenase: BWI76_19570.
Benzoate <=> (1R,6S)-1,6-Dihydroxycyclohexa-2,4-diene-1-carboxylate. Benzoate + NADPH + H+ + Oxygen <=> (1R,6S)-1,6-Dihydroxycyclohexa-2,4-diene-1-carboxylate + NADP+ (R05622, EC 1.14.12.10). Catalysed by benzoate/toluate 1,2-dioxygenase subunit alpha: BWI76_13705; benzoate/toluate 1,2-dioxygenase subunit beta: BWI76_13710; benzoate/toluate 1,2-dioxygenase reductase component: BWI76_13715.
S-(Hydroxymethyl)glutathione <=> S-Formylglutathione. S-(Hydroxymethyl)glutathione + NAD+ <=> S-Formylglutathione + NADH + H+ (R06983, EC 1.1.1.284). Catalysed by S-(hydroxymethyl)glutathione dehydrogenase / alcohol dehydrogenase: BWI76_13260.
S-Formylglutathione <=> Formate. S-Formylglutathione + H2O <=> Formate + Glutathione (R00527, EC 3.1.2.12). Catalysed by S-formylglutathione hydrolase: BWI76_19670.
3-Hydroxybenzaldehyde <=> 3-Hydroxybenzoate. 3-Hydroxybenzaldehyde + NAD+ + H2O <=> 3-Hydroxybenzoate + NADH + H+ (R07667, EC 1.2.1.28). Catalysed by benzaldehyde dehydrogenase (NAD): BWI76_13455.
4-Hydroxybenzaldehyde <=> 4-Hydroxybenzoate. 4-Hydroxybenzaldehyde + NAD+ + H2O <=> 4-Hydroxybenzoate + NADH + H+ (R01293, EC 1.2.1.28). Catalysed by benzaldehyde dehydrogenase (NAD): BWI76_13455.
D-Gluconic acid <=> 6-Phospho-D-gluconate. ATP + D-Gluconic acid <=> ADP + 6-Phospho-D-gluconate (R01737, EC 2.7.1.12). Catalysed by gluconokinase: BWI76_26240.
D-Gluconic acid <=> 2-Keto-D-gluconic acid. D-Gluconic acid + NADP+ <=> 2-Keto-D-gluconic acid + NADPH + H+ (R01739, EC 1.1.1.215). Catalysed by glyoxylate/hydroxypyruvate/2-ketogluconate reductase: BWI76_26960.
2-Dehydro-3-deoxy-D-gluconate <=> (4S)-4,6-Dihydroxy-2,5-dioxohexanoate. 2-Dehydro-3-deoxy-D-gluconate + NAD+ <=> (4S)-4,6-Dihydroxy-2,5-dioxohexanoate + NADH + H+ (R01542, EC 1.1.1.127). Catalysed by 2-dehydro-3-deoxy-D-gluconate 5-dehydrogenase: BWI76_11775, BWI76_23430.
L-Aspartate 4-semialdehyde <=> (2S,4S)-4-Hydroxy-2,3,4,5-tetrahydrodipicolinate. L-Aspartate 4-semialdehyde + Pyruvate <=> (2S,4S)-4-Hydroxy-2,3,4,5-tetrahydrodipicolinate + H2O (R10147, EC 4.3.3.7). Catalysed by 4-hydroxy-tetrahydrodipicolinate synthase: BWI76_00585, BWI76_05685, BWI76_10255, BWI76_15245, BWI76_18305, BWI76_20905.
L-2,4-Diaminobutanoate <=> 1,3-Diaminopropane. L-2,4-Diaminobutanoate <=> 1,3-Diaminopropane + CO2 (R07650, EC 4.1.1.86). Catalysed by L-2,4-diaminobutyrate decarboxylase: BWI76_14015.
2-Oxohept-3-enedioate <=> 2,4-Dihydroxyhept-2-enedioate. 2-Oxohept-3-enedioate + H2O <=> 2,4-Dihydroxyhept-2-enedioate (R04132, EC 4.2.1.-). Catalysed by 2-oxo-hept-3-ene-1,7-dioate hydratase: BWI76_03850.
3-Hydroxypimeloyl-CoA <=> 3-Oxopimeloyl-CoA. 3-Hydroxypimeloyl-CoA + NAD+ <=> 3-Oxopimeloyl-CoA + NADH + H+ (R05305, EC 1.1.1.35). Catalysed by 3-hydroxyacyl-CoA dehydrogenase / enoyl-CoA hydratase / 3-hydroxybutyryl-CoA epimerase: BWI76_20455; 3-hydroxyacyl-CoA dehydrogenase / enoyl-CoA hydratase / 3-hydroxybutyryl-CoA epimerase / enoyl-CoA isomerase: BWI76_01365.
3-Oxopimeloyl-CoA <=> Glutaryl-CoA. 3-Oxopimeloyl-CoA + CoA <=> Glutaryl-CoA + Acetyl-CoA (R05586, EC 2.3.1.16). Catalysed by acetyl-CoA acyltransferase: BWI76_01360, BWI76_20460.
5-Hydroxyisourate <=> 5-Hydroxy-2-oxo-4-ureido-2,5-dihydro-1H-imidazole-5-carboxylate. 5-Hydroxyisourate + H2O <=> 5-Hydroxy-2-oxo-4-ureido-2,5-dihydro-1H-imidazole-5-carboxylate (R06601, EC 3.5.2.17). Catalysed by 5-hydroxyisourate hydrolase: BWI76_10515, BWI76_17590.
5-Hydroxy-2-oxo-4-ureido-2,5-dihydro-1H-imidazole-5-carboxylate <=> (S)-Allantoin. 5-Hydroxy-2-oxo-4-ureido-2,5-dihydro-1H-imidazole-5-carboxylate <=> (S)-Allantoin + CO2 (R06604, EC 4.1.1.97). Catalysed by 2-oxo-4-hydroxy-4-carboxy-5-ureidoimidazoline decarboxylase: BWI76_10510.
(S)-Allantoin <=> Allantoate. (S)-Allantoin + H2O <=> Allantoate (R02425, EC 3.5.2.5). Catalysed by allantoinase: BWI76_07015; allantoinase: BWI76_10540.
Urea <=> HCO3- + Ammonia. Urea + 2 H2O <=> HCO3- + 2 Ammonia (R13420, EC 3.5.1.5). Catalysed by urease subunit alpha: BWI76_24510; urease subunit beta: BWI76_24505; urease subunit gamma: BWI76_24500.
Ammonia <=> L-Glutamine. ATP + L-Glutamate + Ammonia <=> ADP + Orthophosphate + L-Glutamine (R00253, EC 6.3.1.2). Catalysed by glutamine synthetase: BWI76_00400.
(S)-Ureidoglycolate <=> Oxalureate. (S)-Ureidoglycolate + NAD+ <=> Oxalureate + NADH + H+ (R02935, EC 1.1.1.350). Catalysed by ureidoglycolate dehydrogenase (NAD+): BWI76_07040.
(S)-Ureidoglycolate <=> Oxalureate. (S)-Ureidoglycolate + NADP+ <=> Oxalureate + NADPH + H+ (R02936, EC 1.1.1.154). Catalysed by ureidoglycolate dehydrogenase (NAD+): BWI76_07040.
Allantoate <=> (S)-Ureidoglycine. Allantoate + H2O <=> (S)-Ureidoglycine + Ammonia + CO2 (R02423, EC 3.5.3.9). Catalysed by allantoate deiminase: BWI76_07035, BWI76_10595.
(S)-Ureidoglycine <=> (S)-Ureidoglycolate. (S)-Ureidoglycine + H2O <=> (S)-Ureidoglycolate + Ammonia (R05554, EC 3.5.3.26). Catalysed by (S)-ureidoglycine aminohydrolase: BWI76_07030.
(S)-Allantoin <=> (R)(-)-Allantoin (R03925, EC 5.1.99.3). Catalysed by allantoin racemase: BWI76_10535.
Urate <=> 5-Hydroxyisourate. Urate + NADH + H+ + Oxygen <=> 5-Hydroxyisourate + NAD+ + H2O (R09514, EC 1.14.13.113). Catalysed by FAD-dependent urate hydroxylase: BWI76_10500.
Dimethyl sulfide <=> Dimethyl sulfoxide. Dimethyl sulfide + Menaquinone + H2O <=> Dimethyl sulfoxide + Menaquinol (R09501, EC 1.8.5.3). Catalysed by anaerobic dimethyl sulfoxide reductase subunit A: BWI76_09680.
Acrylic acid <=> Acrylamide. Acrylic acid + Ammonia <=> Acrylamide + H2O (R05551, EC 3.5.1.4). Catalysed by amidase: BWI76_03645, BWI76_07545.
3'-Phosphoadenylyl sulfate <=> Adenylyl sulfate. 3'-Phosphoadenylyl sulfate + H2O <=> Adenylyl sulfate + Orthophosphate (R00508, EC 3.1.3.7). Catalysed by 3'(2'), 5'-bisphosphate nucleotidase: BWI76_02735.
O-Succinyl-L-homoserine + Hydrogen sulfide <=> L-Homocysteine + Succinate (R01288, EC 2.5.1.48). Catalysed by cystathionine gamma-synthase: BWI76_00785.
3-Oxoadipate <=> 3-Oxoadipyl-CoA. Succinyl-CoA + 3-Oxoadipate <=> Succinate + 3-Oxoadipyl-CoA (R02990, EC 2.8.3.6). Catalysed by 3-oxoadipate CoA-transferase, alpha subunit: BWI76_16145; 3-oxoadipate CoA-transferase, beta subunit: BWI76_16140.
Nitrogen <=> Ammonia. 16 ATP + Nitrogen + 8 Reduced ferredoxin + 8 H+ + 16 H2O <=> 16 Orthophosphate + 16 ADP + 8 Oxidized ferredoxin + 2 Ammonia + Hydrogen (R05185, EC 1.18.6.1). Catalysed by nitrogenase molybdenum-iron protein alpha chain: BWI76_18815; nitrogenase molybdenum-iron protein beta chain: BWI76_18820.
Thiosulfate <=> Sulfite. Thiosulfate + Cyanide ion <=> Sulfite + Thiocyanate (R01931, EC 2.8.1.1). Catalysed by thiosulfate/3-mercaptopyruvate sulfurtransferase: BWI76_21115; thiosulfate sulfurtransferase: BWI76_26185.
Parapyruvate <=> Pyruvate. Parapyruvate <=> 2 Pyruvate (R00008, EC 4.1.3.17). Catalysed by 4-hydroxy-4-methyl-2-oxoglutarate aldolase: BWI76_14185.
Carbamoyl phosphate <=> Ammonia + CO2. ATP + Ammonia + HCO3- <=> ADP + Carbamoyl phosphate + H2O (R00150, EC 2.7.2.2). Catalysed by carbamate kinase: BWI76_07060, BWI76_17520.
D-Glucose 1-phosphate <=> UDP-glucose. UTP + D-Glucose 1-phosphate <=> Diphosphate + UDP-glucose (R00289, EC 2.7.7.9). Catalysed by UTP--glucose-1-phosphate uridylyltransferase: BWI76_17270, BWI76_19105.
UDP-glucose <=> UDP-glucuronate. UDP-glucose + H2O + 2 NAD+ <=> UDP-glucuronate + 2 NADH + 2 H+ (R00286, EC 1.1.1.22). Catalysed by UDPglucose 6-dehydrogenase: BWI76_19020.
4-Carboxy-4-hydroxy-2-oxoadipate <=> Pyruvate + Oxaloacetate. 4-Carboxy-4-hydroxy-2-oxoadipate <=> Oxaloacetate + Pyruvate (R00350, EC 4.1.3.17). Catalysed by 4-hydroxy-4-methyl-2-oxoglutarate aldolase: BWI76_14185.
O-Phospho-L-serine <=> L-Serine. O-Phospho-L-serine + H2O <=> L-Serine + Orthophosphate (R00582, EC 3.1.3.3). Catalysed by phosphoserine phosphatase: BWI76_04160.
(R)-Lactate <=> Pyruvate. (R)-Lactate + NAD+ <=> Pyruvate + NADH + H+ (R00704, EC 1.1.1.28). Catalysed by D-lactate dehydrogenase (quinone): BWI76_19515; D-lactate dehydrogenase: BWI76_12790.
Ethanol <=> Acetaldehyde. Ethanol + NADP+ <=> Acetaldehyde + NADPH + H+ (R00746, EC 1.1.1.2). Catalysed by alcohol/geraniol dehydrogenase (NADP+): BWI76_03140; alcohol dehydrogenase (NADP+): BWI76_03320.
